A KEGG organism pathway
Organism: Brucella suis bv. 2 PT09172 (Prokaryotes > Bacteria > Alphaproteobacteria > Brucella)
Derived from the reference map by orthology, which does not show that the pathway is active here.

## Reactions
1D-myo-Inositol 3-phosphate => myo-Inositol. 1D-myo-Inositol 3-phosphate + H2O <=> myo-Inositol + Orthophosphate (R01187, EC 3.1.3.25). Catalysed by myo-inositol-1(or 4)-monophosphatase: BSPT2_II0660, BSPT2_II0174, BSPT2_II1147.
Inositol 1-phosphate => myo-Inositol. Inositol 1-phosphate + H2O <=> myo-Inositol + Orthophosphate (R01185, EC 3.1.3.25). Catalysed by myo-inositol-1(or 4)-monophosphatase: BSPT2_II0660, BSPT2_II0174, BSPT2_II1147.
myo-Inositol <=> 2,4,6/3,5-Pentahydroxycyclohexanone. myo-Inositol + NAD+ <=> 2,4,6/3,5-Pentahydroxycyclohexanone + NADH + H+ (R01183, EC 1.1.1.18). Catalysed by myo-inositol 2-dehydrogenase / D-chiro-inositol 1-dehydrogenase: BSPT2_II0652.
2,4,6/3,5-Pentahydroxycyclohexanone <=> 3D-3,5/4-Trihydroxycyclohexane-1,2-dione. 2,4,6/3,5-Pentahydroxycyclohexanone <=> 3D-3,5/4-Trihydroxycyclohexane-1,2-dione + H2O (R02782, EC 4.2.1.44). Catalysed by inosose dehydratase: BSPT2_II0658.
3D-3,5/4-Trihydroxycyclohexane-1,2-dione => 5-Deoxy-D-glucuronate. 3D-3,5/4-Trihydroxycyclohexane-1,2-dione + H2O <=> 5-Deoxy-D-glucuronate (R08603, EC 3.7.1.22). Catalysed by 3D-(3,5/4)-trihydroxycyclohexane-1,2-dione acylhydrolase (decyclizing): BSPT2_II0656.
5-Deoxy-D-glucuronate <=> 2-Deoxy-5-keto-D-gluconic acid (R08503, EC 5.3.1.30). Catalysed by 5-deoxy-glucuronate isomerase: BSPT2_II0659.
2-Deoxy-5-keto-D-gluconic acid => 2-Deoxy-5-keto-D-gluconic acid 6-phosphate. 2-Deoxy-5-keto-D-gluconic acid + ATP <=> 2-Deoxy-5-keto-D-gluconic acid 6-phosphate + ADP (R05661, EC 2.7.1.92). Catalysed by 5-dehydro-2-deoxygluconokinase: BSPT2_II0654.
3-Oxopropanoate => Acetyl-CoA. 3-Oxopropanoate + CoA + NAD+ <=> Acetyl-CoA + CO2 + NADH + H+ (R00705, EC 1.2.1.18, 1.2.1.27). Catalysed by malonate-semialdehyde dehydrogenase (acetylating) / methylmalonate-semialdehyde dehydrogenase: BSPT2_II1265.
3-Oxopropanoate => Acetyl-CoA. 3-Oxopropanoate + CoA + NADP+ <=> Acetyl-CoA + CO2 + NADPH + H+ (R00706, EC 1.2.1.18). Catalysed by malonate-semialdehyde dehydrogenase (acetylating) / methylmalonate-semialdehyde dehydrogenase: BSPT2_II1265.
Glycerone phosphate => D-Glyceraldehyde 3-phosphate. D-Glyceraldehyde 3-phosphate <=> Glycerone phosphate (R01015, EC 5.3.1.1). Catalysed by triosephosphate isomerase (TIM): tpiA (BSPT2_I0561).
myo-Inositol 4-phosphate => myo-Inositol. myo-Inositol 4-phosphate + H2O <=> myo-Inositol + Orthophosphate (R01186, EC 3.1.3.25). Catalysed by myo-inositol-1(or 4)-monophosphatase: BSPT2_II0660, BSPT2_II0174, BSPT2_II1147.
1D-chiro-Inositol <=> 1-Keto-D-chiro-inositol. 1D-chiro-Inositol + NAD+ <=> 1-Keto-D-chiro-inositol + NADH + H+ (R09951, EC 1.1.1.369). Catalysed by myo-inositol 2-dehydrogenase / D-chiro-inositol 1-dehydrogenase: BSPT2_II0652.

The pathway described above: Inositol phosphate metabolism - Brucella suis bv. 2 PT09172
KEGG pathway bsuv00562
Class: Metabolism > Carbohydrate metabolism
